One subsystem of iSS1393 (opencobra/cobratoolbox), a genome-scale metabolic model of Mus musculus: 27 reactions and 6 genes.

1. heparan sulfate proteoglycan protease, lysosome (endosome)
   H2O + heparan sulfate proteoglycan => protein-linked serine residue (glycosaminoglycan attachment site) + heparan sulfate, free chain  (lysosome)

2. N-acetylglucosamine-6-sulfatase, lysosomal
   H2O + heparan sulfate, free chain <=> H+ + Sulfate + heparan sulfate, degradation product 1  (lysosome)
   Genes: Gns

3. heparan-N-sulfatase, lysosomal
   H2O + heparan sulfate, degradation product 1 => H+ + Sulfate + heparan sulfate, degradation product 2  (lysosome)
   Genes: Sgsh

4. heparan-glucosaminide N-acetyltransferase, lysosomal
   Acetyl-CoA [cytosol] + heparan sulfate, degradation product 2 [lysosome] => CoA [cytosol] + H+ [lysosome] + heparan sulfate, degradation product 3 [lysosome]

5. alpha-N-acetylglucosaminidase, lysosomal
   H2O + heparan sulfate, degradation product 3 => N-Acetyl-D-glucosamine + heparan sulfate, degradation product 4  (lysosome)
   Genes: Naglu

6. alpha-L-iduronidase, lysosomal
   H2O + heparan sulfate, degradation product 4 => heparan sulfate, degradation product 5 + L-Iduronate  (lysosome)
   Genes: Idua

7. N-acetylglucosamine-6-sulfatase, lysosomal
   H2O + heparan sulfate, degradation product 5 <=> H+ + Sulfate + heparan sulfate, degradation product 6  (lysosome)
   Genes: Gns

8. heparan-N-sulfatase, lysosomal
   H2O + heparan sulfate, degradation product 6 => H+ + Sulfate + heparan sulfate, degradation product 7  (lysosome)
   Genes: Sgsh

9. heparan-glucosaminide N-acetyltransferase, lysosomal
   Acetyl-CoA [cytosol] + heparan sulfate, degradation product 7 [lysosome] => CoA [cytosol] + H+ [lysosome] + heparan sulfate, degradation product 8 [lysosome]

10. alpha-N-acetylglucosaminidase, lysosomal
   H2O + heparan sulfate, degradation product 8 => N-Acetyl-D-glucosamine + heparan sulfate, degradation product 9  (lysosome)
   Genes: Naglu

11. beta-glucuronidase, lysosomal
   H2O + heparan sulfate, degradation product 9 => D-Glucuronate + heparan sulfate, degradation product 10  (lysosome)
   Genes: Gusb

12. N-acetylglucosamine-3-sulfatase, lysosomal
   H2O + heparan sulfate, degradation product 10 <=> H+ + Sulfate + heparan sulfate, degradation product 11  (lysosome)

13. N-acetylglucosamine-6-sulfatase, lysosomal
   H2O + heparan sulfate, degradation product 11 <=> H+ + Sulfate + heparan sulfate, degradation product 12  (lysosome)
   Genes: Gns

14. heparan-N-sulfatase, lysosomal
   H2O + heparan sulfate, degradation product 12 => H+ + Sulfate + heparan sulfate, degradation product 13  (lysosome)
   Genes: Sgsh

15. heparan-glucosaminide N-acetyltransferase, lysosomal
   Acetyl-CoA [cytosol] + heparan sulfate, degradation product 13 [lysosome] => CoA [cytosol] + H+ [lysosome] + heparan sulfate, degradation product 14 [lysosome]

16. alpha-N-acetylglucosaminidase, lysosomal
   H2O + heparan sulfate, degradation product 14 => N-Acetyl-D-glucosamine + heparan sulfate, degradation product 15  (lysosome)
   Genes: Naglu

17. iduronate-2-sulfatase, lysosomal
   H2O + heparan sulfate, degradation product 15 => H+ + Sulfate + heparan sulfate, degradation product 16  (lysosome)
   Genes: Ids or Ids

18. alpha-L-iduronidase, lysosomal
   H2O + heparan sulfate, degradation product 16 => L-Iduronate + heparan sulfate, degradation product 17  (lysosome)
   Genes: Idua

19. N-acetylglucosamine-3-sulfatase, lysosomal
   H2O + heparan sulfate, degradation product 17 <=> H+ + Sulfate + heparan sulfate, degradation product 18  (lysosome)

20. heparan-N-sulfatase, lysosomal
   H2O + heparan sulfate, degradation product 18 => H+ + Sulfate + heparan sulfate, degradation product 19  (lysosome)
   Genes: Sgsh

21. heparan-glucosaminide N-acetyltransferase, lysosomal
   Acetyl-CoA [cytosol] + heparan sulfate, degradation product 19 [lysosome] => CoA [cytosol] + H+ [lysosome] + heparan sulfate, degradation product 20 [lysosome]

22. alpha-N-acetylglucosaminidase, lysosomal
   H2O + heparan sulfate, degradation product 20 => N-Acetyl-D-glucosamine + IdoA2S-beta-1,4-GlcNAc(3S)-alpha-1,4-GlcA-beta-1,3-Gal-beta-1,3-Gal-beta-1,4-Xylose  (lysosome)
   Genes: Naglu

23. iduronate-2-sulfatase, lysosomal
   H2O + IdoA2S-beta-1,4-GlcNAc(3S)-alpha-1,4-GlcA-beta-1,3-Gal-beta-1,3-Gal-beta-1,4-Xylose => H+ + Sulfate + IdoA-beta-1,4-GlcNAc(3S)-alpha-1,4-GlcA-beta-1,3-Gal-beta-1,3-Gal-beta-1,4-Xylose  (lysosome)
   Genes: Ids or Ids

24. alpha-L-iduronidase, lysosomal
   H2O + IdoA-beta-1,4-GlcNAc(3S)-alpha-1,4-GlcA-beta-1,3-Gal-beta-1,3-Gal-beta-1,4-Xylose => L-Iduronate + GlcNAc(3S)-alpha-1,4-GlcA-beta-1,3-Gal-beta-1,3-Gal-beta-1,4-Xylose  (lysosome)
   Genes: Idua

25. N-acetylglucosamine-3-sulfatase, lysosomal
   H2O + GlcNAc(3S)-alpha-1,4-GlcA-beta-1,3-Gal-beta-1,3-Gal-beta-1,4-Xylose <=> H+ + Sulfate + GlcNAc-GlcA-(Gal)2-Xyl  (lysosome)

26. alpha-N-acetylglucosaminidase, lysosomal
   H2O + GlcNAc-GlcA-(Gal)2-Xyl => N-Acetyl-D-glucosamine + GlcA-beta-1,3-Gal-beta-1,3-Gal-beta-1,4-Xylose  (lysosome)
   Genes: Naglu

27. degradation of proteoglycan linkage region, lysosomal
   3 H2O + GlcA-beta-1,3-Gal-beta-1,3-Gal-beta-1,4-Xylose => 2 D-Galactose + D-Glucuronate + D-Xylose  (lysosome)

Genes: Gusb, Naglu, Sgsh, Idua, Ids, Gns

Subsystem: Heparan sulfate degradation